Path2Models BMID000000141628: Caprolactam degradation
Organism: Corynebacterium diphtheriae (strain HC01)
2 reactions and 1 gene.
The model assigns no subsystems; reactions are grouped by the KEGG pathway of their KEGG reaction, so a group may be only a fragment of its pathway. Arrows are two-way because the pipeline did not curate directions.

1. (3S)-3-hydroxyacyl-CoA hydro-lyase (MNXR60329_i), EC 4.2.1.17
   H2O + 2,3-didehydroadipoyl-CoA <=> 3-hydroxyadipyl-CoA  (intracellular)
   Genes: CDHC01_0716

2. (S)-3-hydroxyacyl-CoA:NAD+ oxidoreductase (MNXR60328_i), EC 1.1.1.157, 1.1.1.35
   H(+) + NADH(2-) + 3-oxoadipyl-CoA(5-) <=> 3-hydroxyadipyl-CoA + NAD(+)  (intracellular)